The Consensus Genome-Scale Metabolic Model of Yeast (hongzhonglu/digital_cell_course): C5-branched dibasic acid metabolism
Organism: Saccharomyces cerevisiae S288C
3 reactions and 1 gene.

1. spontaneous cis-aconitate(3-) to trans-aconitate
   cis-aconitate <=> trans-aconitate  (mitochondrion)
   Evidence: PMID 11329290

2. spontaneous cis-aconitate(3-) to trans-aconitate
   cis-aconitate <=> trans-aconitate  (cytoplasm)
   Evidence: PMID 11329290

3. trans-aconitate 3-methyltransferase, EC 2.1.1.145
   S-adenosyl-L-methionine + trans-aconitate => (2E)-3-(methoxycarbonyl)pent-2-enedioic acid + S-adenosyl-L-homocysteine  (cytoplasm)
   Genes: TMT1
   Evidence: PMID 15147181